tRNA Charging (SMP0394053)

Organism: Escherichia coli S88
Category: Metabolite Pathway / Metabolic
Propagated by homology from SMP0000820

Summary
This pathway is a compilation of Escherichia coli tRNA charging reactions involving amino acids transported into the cell. The aminoacyl-tRNA synthetase is an enzyme that attaches the appropriate amino acid onto its tRNA by catalyzing the esterification of a specific cognate amino acid or its precursor to one of all its compatible cognate tRNAs to form an aminoacyl-tRNA, which plays an important role in RNA translation. 20 different Aminoacyl-tRNA synthetases can make 20 different types of aa-tRNA for each amino acid according to the genetic code. This process is called "charging" or "loading" the tRNA with amino acid. Ribosome can transfer the amino acid from tRNA to a growing peptide after the tRNA is charged.

References
PMID 2668891, PMID 9097040, PMID 9278503, PMID 1864365, PMID 2014166, PMID 1992490, PMID 3015933, PMID 2201777, PMID 9205837, PMID 16738553, PMID 6309809, PMID 8041620, PMID 8065908, PMID 7537870, PMID 3029694, PMID 18245285, PMID 3320963, PMID 8905232